# Homologous recombination - Corynebacterium glutamicum K051
KEGG pathway cgu03440
Organism: Corynebacterium glutamicum K051 (Prokaryotes > Bacteria > Actinomycetota > Corynebacterium)
Genes are placed on KEGG's reference pathway by orthology. The organism may not use every step.
Class: Genetic Information Processing > Replication and repair

Genes:
- RecJ (WA5_1667): single-stranded DNA-specific exonuclease [K07462; EC 3.1.-.-]
- WA5_1788: single-stranded DNA-binding protein [K03111]
- WA5_2369: single-stranded DNA-binding protein [K03111]
- Ssb (WA5_2880): single-strand DNA-binding protein [K03111]
- RecF (WA5_0003): recombination protein F [K03629]
- RecO (WA5_2204): DNA repair protein RecO [K03584]
- RecR (WA5_0241): recombination protein RecR [K06187]
- RecA (WA5_1880): recombinase A [K03553]
- PolA (WA5_1299): DNA polymerase I [K02335; EC 2.7.7.7]
- RuvA (WA5_1597): Holliday junction DNA helicase motor protein [K03550]
- RuvB (WA5_1596): Holliday junction DNA helicase RuvB [K03551; EC 5.6.2.4]
- RuvC (WA5_1598): Holliday junction resolvase [K01159; EC 3.1.21.10]
- WA5_0024: predicted transcriptional regulator [K03655; EC 5.6.2.4]
- WA5_1272: RecG-like helicase [K03655; EC 5.6.2.4]
- DnaE1 (WA5_2049): DNA polymerase III subunit alpha [K02337; EC 2.7.7.7]
- DnaN (WA5_0002): DNA polymerase III subunit beta [K02338; EC 2.7.7.7]
- DnaZX (WA5_0239): DNA polymerase III subunits gamma and tau [K02343; EC 2.7.7.7]
- WA5_2264: DNA polymerase III subunit delta [K02340; EC 2.7.7.7]
- DnaX (WA5_0307): ATPase involved in DNA replication [K02341; EC 2.7.7.7]
- WA5_0244: DNA polymerase III subunit epsilon [K02342; EC 2.7.7.7]
- WA5_1195: DNA polymerase III subunit epsilon [K02342; EC 2.7.7.7]
- DnaQ2 (WA5_1240): DNA polymerase III epsilon subunit [K02342; EC 2.7.7.7]
- WA5_2035: DNA polymerase III epsilon subunit [K02342; EC 2.7.7.7]
- PriA (WA5_1540): primosome assembly protein PriA [K04066; EC 5.6.2.4]
